# Cardiolipin Biosynthesis CL(15:0/17:0/20:0/i-21:0) (SMP0279370)

Organism: Mus musculus
Category: Metabolite Pathway / Metabolic

## Summary
Cardiolipin (CL) is an important component of the inner mitochondrial membrane where it constitutes about 20% of the total lipid composition. It is essential for the optimal function of numerous enzymes that are involved in mitochondrial energy metabolism (Wikipedia). Cardiolipin biosynthesis occurs mainly in the mitochondria, but there also exists an alternative synthesis route for CDP-diacylglycerol that takes place in the endoplasmic reticulum. This second route may supplement this pathway. All membrane-localized enzymes are coloured dark green in the image. First, dihydroxyacetone phosphate (or glycerone phosphate) from glycolysis is used by the cytosolic enzyme glycerol-3-phosphate dehydrogenase [NAD(+)] to synthesize sn-glycerol 3-phosphate. Second, the mitochondrial outer membrane enzyme glycerol-3-phosphate acyltransferase esterifies an acyl-group to the sn-1 position of sn-glycerol 3-phosphate to form 1-acyl-sn-glycerol 3-phosphate (lysophosphatidic acid or LPA). Third, the enzyme 1-acyl-sn-glycerol-3-phosphate acyltransferase converts LPA into phosphatidic acid (PA or 1,2-diacyl-sn-glycerol 3-phosphate) by esterifying an acyl-group to the sn-2 position of the glycerol backbone. PA is then transferred to the inner mitochondrial membrane to continue cardiolipin synthesis. Fourth, magnesium-dependent phosphatidate cytidylyltransferase catalyzes the conversion of PA into CDP-diacylglycerol. Fifth, CDP-diacylglycerol--glycerol-3-phosphate 3-phosphatidyltransferase synthesizes phosphatidylglycerophosphate (PGP). Sixth, phosphatidylglycerophosphatase and protein-tyrosine phosphatase dephosphorylates PGP to form phosphatidylglycerol (PG). Last, cardiolipin synthase catalyzes the synthesis of cardiolipin by transferring a phosphatidyl group from a second CDP-diacylglycerol to PG. It requires a divalent metal cation cofactor.

## References
PMID 3027100, PMID 3755721, PMID 3015943, PMID 1721057, PMID 16682971, PMID 16141072